EMBL GEMs Lactobacillus delbrueckii subsp bulgaricus ATCC 11842 JCM 1002: Glycerophospholipid metabolism
Organism: Lactobacillus delbrueckii subsp bulgaricus ATCC 11842 JCM 1002
58 reactions and 5 genes.
The model file names no subsystems; reactions are grouped by the subsystem or pathway that their identifiers have in BiGG, VMH, KEGG or MetaCyc, so a group may be only a fragment of its pathway.

1. 2-acyl-glycerophospho-ethanolamine acyltransferase (n-C14:1) (2AGPEAT141)
   2-Acyl-sn-glycero-3-phosphoethanolamine (n-C14:1) + ATP + Tetradecenoate (n-C14:1) => AMP + Phosphatidylethanolamine (ditetradec-7-enoyl, n-C14:1) + Diphosphate  (cytosol)

2. 2-acyl-glycerophospho-glycerol acyltransferase (n-C14:1) (2AGPGAT141)
   2-Acyl-sn-glycero-3-phosphoglycerol (n-C14:1) + ATP + Tetradecenoate (n-C14:1) => AMP + Phosphatidylglycerol (ditetradec-7-enoyl, n-C14:1) + Diphosphate  (cytosol)

3. Lysophospholipase L2 (2-acylglycerophosphoethanolamine, n-C12:0) (LPLIPAL2E120)
   2-Acyl-sn-glycero-3-phosphoethanolamine (n-C12:0) + H2O => Dodecanoate (n-C12:0) + Sn-Glycero-3-phosphoethanolamine + H+  (cytosol)

4. Glycerophosphodiester phosphodiesterase (Glycerophosphoethanolamine) (GPDDA2), EC 3.1.4.46
   Sn-Glycero-3-phosphoethanolamine + H2O => Ethanolamine + Glycerol 3-phosphate + H+  (cytosol)
   Genes: WP_004560869.1

5. Glycerol-3-phosphate acyltransferase (C12:0) (G3PAT120), EC 2.3.1.15
   Dodecanoyl-ACP (n-C12:0ACP) + Glycerol 3-phosphate => 1-dodecanoyl-sn-glycerol 3-phosphate + Acyl carrier protein  (cytosol)
   Genes: WP_011544025.1

6. 1-tetradecanoyl-sn-glycerol 3-phosphate O-acyltransferase (n-C12:0) (AGPAT120), EC 2.3.1.51
   1-dodecanoyl-sn-glycerol 3-phosphate + Dodecanoyl-ACP (n-C12:0ACP) => Acyl carrier protein + 1,2-didodecanoyl-sn-glycerol 3-phosphate  (cytosol)

7. CDP-diacylglycerol synthetase (n-C12:0) (DASYN120), EC 2.7.7.41
   CTP + H+ + 1,2-didodecanoyl-sn-glycerol 3-phosphate => CDP-1,2-didodecanoylglycerol + Diphosphate  (cytosol)
   Genes: WP_003619562.1

8. Phosphatidylserine syntase (n-C12:0) (PSSA120), EC 2.7.8.8
   CDP-1,2-didodecanoylglycerol + L-Serine => CMP + H+ + Phosphatidylserine (didodecanoyl, n-C12:0)  (cytosol)

9. Phosphatidylserine decarboxylase (n-C12:0) (PSD120), EC 4.1.1.65
   H+ + Phosphatidylserine (didodecanoyl, n-C12:0) => CO2 + Phosphatidylethanolamine (didodecanoyl, n-C12:0)  (cytosol)

10. Glycerol-3-phosphate acyltransferase (C14:0) (G3PAT140), EC 2.3.1.15
   Glycerol 3-phosphate + Myristoyl-ACP (n-C14:0ACP) => 1-tetradecanoyl-sn-glycerol 3-phosphate + Acyl carrier protein  (cytosol)
   Genes: WP_011544025.1

11. 1-tetradecanoyl-sn-glycerol 3-phosphate O-acyltransferase (n-C14:0) (AGPAT140), EC 2.3.1.51
   1-tetradecanoyl-sn-glycerol 3-phosphate + Myristoyl-ACP (n-C14:0ACP) => Acyl carrier protein + 1,2-ditetradecanoyl-sn-glycerol 3-phosphate  (cytosol)

12. CDP-diacylglycerol synthetase (n-C14:0) (DASYN140), EC 2.7.7.41
   CTP + H+ + 1,2-ditetradecanoyl-sn-glycerol 3-phosphate => CDP-1,2-ditetradecanoylglycerol + Diphosphate  (cytosol)
   Genes: WP_003619562.1

13. Phosphatidylglycerol synthase (n-C14:0) (PGSA140)
   CDP-1,2-ditetradecanoylglycerol + Glycerol 3-phosphate => CMP + H+ + Phosphatidylglycerophosphate (ditetradecanoyl, n-C14:0)  (cytosol)

14. Glycerol-3-phosphate acyltransferase (C16:0) (G3PAT160), EC 2.3.1.15
   Glycerol 3-phosphate + Palmitoyl-ACP (n-C16:0ACP) => 1-hexadecanoyl-sn-glycerol 3-phosphate + Acyl carrier protein  (cytosol)
   Genes: WP_011543865.1 or WP_011544025.1

15. 1-hexadecanoyl-sn-glycerol 3-phosphate O-acyltransferase (n-C16:0) (AGPAT160), EC 2.3.1.51
   1-hexadecanoyl-sn-glycerol 3-phosphate + Palmitoyl-ACP (n-C16:0ACP) => Acyl carrier protein + 1,2-dihexadecanoyl-sn-glycerol 3-phosphate  (cytosol)

16. CDP-diacylglycerol synthetase (n-C16:0) (DASYN160), EC 2.7.7.41
   CTP + H+ + 1,2-dihexadecanoyl-sn-glycerol 3-phosphate => CDP-1,2-dihexadecanoylglycerol + Diphosphate  (cytosol)
   Genes: WP_003619562.1

17. Phosphatidylglycerol synthase (n-C16:0) (PGSA160), EC 2.7.8.5
   CDP-1,2-dihexadecanoylglycerol + Glycerol 3-phosphate => CMP + H+ + Phosphatidylglycerophosphate (dihexadecanoyl, n-C16:0)  (cytosol)

18. Glycerol-3-phosphate acyltransferase (C16:1) (G3PAT161), EC 2.3.1.15
   Glycerol 3-phosphate + Cis-hexadec-9-enoyl-[acyl-carrier protein] (n-C16:1) => 1-hexadec-9-enoyl-sn-glycerol 3-phosphate + Acyl carrier protein  (cytosol)
   Genes: WP_011543865.1 or WP_011544025.1

19. 1-hexadec-7-enoyl-sn-glycerol 3-phosphate O-acyltransferase (n-C16:1) (AGPAT161), EC 2.3.1.51
   1-hexadec-9-enoyl-sn-glycerol 3-phosphate + Cis-hexadec-9-enoyl-[acyl-carrier protein] (n-C16:1) => Acyl carrier protein + 1,2-dihexadec-9-enoyl-sn-glycerol 3-phosphate  (cytosol)

20. CDP-diacylglycerol synthetase (n-C16:1) (DASYN161), EC 2.7.7.41
   CTP + H+ + 1,2-dihexadec-9-enoyl-sn-glycerol 3-phosphate => CDP-1,2-dihexadec-9-enoylglycerol + Diphosphate  (cytosol)
   Genes: WP_003619562.1

21. Phosphatidylglycerol synthase (n-C16:1) (PGSA161), EC 2.7.8.5
   CDP-1,2-dihexadec-9-enoylglycerol + Glycerol 3-phosphate => CMP + H+ + Phosphatidylglycerophosphate (dihexadec-9-enoyl, n-C16:1)  (cytosol)

22. Glycerol-3-phosphate acyltransferase (C18:0) (G3PAT180), EC 2.3.1.15
   Glycerol 3-phosphate + Octadecanoyl-ACP (n-C18:0ACP) => 1-octadecanoyl-sn-glycerol 3-phosphate + Acyl carrier protein  (cytosol)
   Genes: WP_011543865.1 or WP_011544025.1

23. 1-octadecanoyl-sn-glycerol 3-phosphate O-acyltransferase (n-C18:0) (AGPAT180), EC 2.3.1.51
   1-octadecanoyl-sn-glycerol 3-phosphate + Octadecanoyl-ACP (n-C18:0ACP) => Acyl carrier protein + 1,2-dioctadecanoyl-sn-glycerol 3-phosphate  (cytosol)

24. CDP-diacylglycerol synthetase (n-C18:0) (DASYN180), EC 2.7.7.41
   CTP + H+ + 1,2-dioctadecanoyl-sn-glycerol 3-phosphate => CDP-1,2-dioctadecanoylglycerol + Diphosphate  (cytosol)
   Genes: WP_003619562.1

25. Phosphatidylglycerol synthase (n-C18:0) (PGSA180), EC 2.7.8.5
   CDP-1,2-dioctadecanoylglycerol + Glycerol 3-phosphate => CMP + H+ + Phosphatidylglycerophosphate (dioctadecanoyl, n-C18:0)  (cytosol)

26. Glycerol-3-phosphate acyltransferase (C18:1) (G3PAT181), EC 2.3.1.15
   Glycerol 3-phosphate + Cis-octadec-11-enoyl-[acyl-carrier protein] (n-C18:1) => 1-octadec-11-enoyl-sn-glycerol 3-phosphate + Acyl carrier protein  (cytosol)
   Genes: WP_011543865.1 or WP_011544025.1

27. 1-octadec-7-enoyl-sn-glycerol 3-phosphate O-acyltransferase (n-C18:1) (AGPAT181), EC 2.3.1.51
   1-octadec-11-enoyl-sn-glycerol 3-phosphate + Cis-octadec-11-enoyl-[acyl-carrier protein] (n-C18:1) => Acyl carrier protein + 1,2-dioctadec-11-enoyl-sn-glycerol 3-phosphate  (cytosol)

28. CDP-diacylglycerol synthetase (n-C18:1) (DASYN181), EC 2.7.7.41
   CTP + H+ + 1,2-dioctadec-11-enoyl-sn-glycerol 3-phosphate => CDP-1,2-dioctadec-11-enoylglycerol + Diphosphate  (cytosol)
   Genes: WP_003619562.1

29. Phosphatidylglycerol synthase (n-C18:1) (PGSA181), EC 2.7.8.5
   CDP-1,2-dioctadec-11-enoylglycerol + Glycerol 3-phosphate => CMP + H+ + Phosphatidylglycerophosphate (dioctadec-11-enoyl, n-C18:1)  (cytosol)

30. Glycerol-3-phosphate dehydrogenase (NAD) (G3PD1), EC 1.1.1.94
   Glycerol 3-phosphate + NAD+ <=> Dihydroxyacetone phosphate + H+ + NADH  (cytosol)
   Genes: WP_003622691.1

31. Lysophospholipase L2 (2-acylglycerophosphoglycerol, n-C14:0) (LPLIPAL2G140)
   2-Acyl-sn-glycero-3-phosphoglycerol (n-C14:0) + H2O => Glycerophosphoglycerol + H+ + Tetradecanoate (n-C14:0)  (cytosol)

32. Glycerophosphodiester phosphodiesterase (Glycerophosphoglycerol) (GPDDA4), EC 3.1.4.46
   Glycerophosphoglycerol + H2O => Glycerol + Glycerol 3-phosphate + H+  (cytosol)
   Genes: WP_004560869.1

33. 2-acyl-glycerophospho-ethanolamine acyltransferase (n-C14:0) (2AGPEAT140)
   2-Acyl-sn-glycero-3-phosphoethanolamine (n-C14:0) + ATP + Tetradecanoate (n-C14:0) => AMP + Phosphatidylethanolamine (ditetradecanoyl, n-C14:0) + Diphosphate  (cytosol)

34. Lysophospholipase L2 (2-acylglycerophosphoglycerol, n-C16:0) (LPLIPAL2G160)
   2-Acyl-sn-glycero-3-phosphoglycerol (n-C16:0) + H2O => Glycerophosphoglycerol + H+ + Hexadecanoate (n-C16:0)  (cytosol)

35. 2-acyl-glycerophospho-ethanolamine acyltransferase (n-C16:0) (2AGPEAT160), EC 2.3.1.40
   2-Acyl-sn-glycero-3-phosphoethanolamine (n-C16:0) + ATP + Hexadecanoate (n-C16:0) => AMP + Phosphatidylethanolamine (dihexadecanoyl, n-C16:0) + Diphosphate  (cytosol)

36. Lysophospholipase L2 (2-acylglycerophosphoglycerol, n-C16:1) (LPLIPAL2G161)
   2-Acyl-sn-glycero-3-phosphoglycerol (n-C16:1) + H2O => Glycerophosphoglycerol + H+ + Hexadecenoate (n-C16:1)  (cytosol)

37. Lysophospholipase L2 (2-acylglycerophosphoglycerol, n-C18:0) (LPLIPAL2G180)
   2-Acyl-sn-glycero-3-phosphoglycerol (n-C18:0) + H2O => Glycerophosphoglycerol + H+ + Octadecanoate (n-C18:0)  (cytosol)

38. 2-acyl-glycerophospho-ethanolamine acyltransferase (n-C18:0) (2AGPEAT180), EC 2.3.1.40
   2-Acyl-sn-glycero-3-phosphoethanolamine (n-C18:0) + ATP + Octadecanoate (n-C18:0) => AMP + Phosphatidylethanolamine (dioctadecanoyl, n-C18:0) + Diphosphate  (cytosol)

39. Lysophospholipase L2 (2-acylglycerophosphoglycerol, n-C18:1) (LPLIPAL2G181)
   2-Acyl-sn-glycero-3-phosphoglycerol (n-C18:1) + H2O => Glycerophosphoglycerol + H+ + Octadecenoate (n-C18:1)  (cytosol)

40. 2-acyl-glycerophospho-ethanolamine acyltransferase (n-C18:1) (2AGPEAT181)
   2-Acyl-sn-glycero-3-phosphoethanolamine (n-C18:1) + ATP + Octadecenoate (n-C18:1) => AMP + Phosphatidylethanolamine (dioctadec-11-enoyl, n-C18:1) + Diphosphate  (cytosol)

41. Phosphatidylglycerol phosphate phosphatase (periplasm, n-C14:0) (PGPP140pp)
   H2O + Phosphatidylglycerophosphate (ditetradecanoyl, n-C14:0) => Phosphatidylglycerol (ditetradecanoyl, n-C14:0) + Phosphate  (periplasm)

42. Phospholipase A1 (phosphatidylglycerol, n-C14:0) (periplasm) (PLIPA1G140pp)
   H2O + Phosphatidylglycerol (ditetradecanoyl, n-C14:0) => 2-Acyl-sn-glycero-3-phosphoglycerol (n-C14:0) + H+ + Tetradecanoate (n-C14:0)  (periplasm)

43. Phosphatidylglycerol phosphate phosphatase (periplasm, n-C16:0) (PGPP160pp), EC 3.1.3.27
   H2O + Phosphatidylglycerophosphate (dihexadecanoyl, n-C16:0) => Phosphatidylglycerol (dihexadecanoyl, n-C16:0) + Phosphate  (periplasm)

44. Phospholipase A1 (phosphatidylglycerol, n-C16:0) (periplasm) (PLIPA1G160pp)
   H2O + Phosphatidylglycerol (dihexadecanoyl, n-C16:0) => 2-Acyl-sn-glycero-3-phosphoglycerol (n-C16:0) + H+ + Hexadecanoate (n-C16:0)  (periplasm)

45. Phosphatidylglycerol phosphate phosphatase (periplasm, n-C16:1) (PGPP161pp), EC 3.1.3.27
   H2O + Phosphatidylglycerophosphate (dihexadec-9-enoyl, n-C16:1) => Phosphatidylglycerol (dihexadec-9-enoyl, n-C16:1) + Phosphate  (periplasm)

46. Phospholipase A1 (phosphatidylglycerol, n-C16:1) (periplasm) (PLIPA1G161pp)
   H2O + Phosphatidylglycerol (dihexadec-9-enoyl, n-C16:1) => 2-Acyl-sn-glycero-3-phosphoglycerol (n-C16:1) + H+ + Hexadecenoate (n-C16:1)  (periplasm)

47. Phosphatidylglycerol phosphate phosphatase (periplasm, n-C18:0) (PGPP180pp), EC 3.1.3.27
   H2O + Phosphatidylglycerophosphate (dioctadecanoyl, n-C18:0) => Phosphatidylglycerol (dioctadecanoyl, n-C18:0) + Phosphate  (periplasm)

48. Phospholipase A1 (phosphatidylglycerol, n-C18:0) (periplasm) (PLIPA1G180pp)
   H2O + Phosphatidylglycerol (dioctadecanoyl, n-C18:0) => 2-Acyl-sn-glycero-3-phosphoglycerol (n-C18:0) + H+ + Octadecanoate (n-C18:0)  (periplasm)

49. Phosphatidylglycerol phosphate phosphatase (periplasm, n-C18:1) (PGPP181pp), EC 3.1.3.27
   H2O + Phosphatidylglycerophosphate (dioctadec-11-enoyl, n-C18:1) => Phosphatidylglycerol (dioctadec-11-enoyl, n-C18:1) + Phosphate  (periplasm)

50. Phospholipase A1 (phosphatidylglycerol, n-C18:1) (periplasm) (PLIPA1G181pp)
   H2O + Phosphatidylglycerol (dioctadec-11-enoyl, n-C18:1) => 2-Acyl-sn-glycero-3-phosphoglycerol (n-C18:1) + H+ + Octadecenoate (n-C18:1)  (periplasm)

51. Phospholipase A1 (phosphatidylethanolamine, n-C12:0) (periplasm) (PLIPA1E120pp)
   H2O + Phosphatidylethanolamine (didodecanoyl, n-C12:0) => 2-Acyl-sn-glycero-3-phosphoethanolamine (n-C12:0) + Dodecanoate (n-C12:0) + H+  (periplasm)

52. Phospholipase A1 (phosphatidylethanolamine, n-C14:0) (periplasm) (PLIPA1E140pp)
   H2O + Phosphatidylethanolamine (ditetradecanoyl, n-C14:0) => 2-Acyl-sn-glycero-3-phosphoethanolamine (n-C14:0) + H+ + Tetradecanoate (n-C14:0)  (periplasm)

53. Phospholipase A1 (phosphatidylethanolamine, n-C14:1) (periplasm) (PLIPA1E141pp)
   H2O + Phosphatidylethanolamine (ditetradec-7-enoyl, n-C14:1) => 2-Acyl-sn-glycero-3-phosphoethanolamine (n-C14:1) + H+ + Tetradecenoate (n-C14:1)  (periplasm)

54. Phospholipase A1 (phosphatidylethanolamine, n-C16:0) (periplasm) (PLIPA1E160pp), EC 3.1.1.32
   H2O + Phosphatidylethanolamine (dihexadecanoyl, n-C16:0) => 2-Acyl-sn-glycero-3-phosphoethanolamine (n-C16:0) + H+ + Hexadecanoate (n-C16:0)  (periplasm)

55. Phospholipase A1 (phosphatidylethanolamine, n-C18:0) (periplasm) (PLIPA1E180pp), EC 3.1.1.32
   H2O + Phosphatidylethanolamine (dioctadecanoyl, n-C18:0) => 2-Acyl-sn-glycero-3-phosphoethanolamine (n-C18:0) + H+ + Octadecanoate (n-C18:0)  (periplasm)

56. Phospholipase A1 (phosphatidylethanolamine, n-C18:1) (periplasm) (PLIPA1E181pp)
   H2O + Phosphatidylethanolamine (dioctadec-11-enoyl, n-C18:1) => 2-Acyl-sn-glycero-3-phosphoethanolamine (n-C18:1) + H+ + Octadecenoate (n-C18:1)  (periplasm)

57. Phospholipase A1 (phosphatidylglycerol, n-C14:1) (periplasm) (PLIPA1G141pp)
   H2O + Phosphatidylglycerol (ditetradec-7-enoyl, n-C14:1) => 2-Acyl-sn-glycero-3-phosphoglycerol (n-C14:1) + H+ + Tetradecenoate (n-C14:1)  (periplasm)

58. Sulfite reductase (SO3R)
   5 H+ + 3 NADH + Sulfite => 3 H2O + Hydrogen sulfide + 3 NAD+  (cytosol)